Monobactam biosynthesis - Listeria monocytogenes F2365 (serotype 4b)
KEGG pathway lmf00261
Organism: Listeria monocytogenes F2365 (serotype 4b) (Prokaryotes > Bacteria > Bacilli > Listeria)
Derived from the reference map by orthology, which does not show that the pathway is active here.
Class: Metabolism > Biosynthesis of other secondary metabolites

Monobactams are beta-lactam antibiotics containing a monocyclic beta-lactam nucleus, which is structurally different from penicillin and cephalosporin core structures with another fused ring. This diagram shows biosynthesis of nocardicin A, a naturally occurring monobactam, via the pentapeptide formed by condensation of L-4-hydroxyphenylglycine (L-pHPG), L-arginine and L-serine. Other naturally occurring monobactams are also shown but the biosynthetic pathway is not yet fully characterized. Sulfazecin and other 3-aminomonobactamic acid derivatives are derived from serine or threonine, and tabtoxinine-beta-lactam is a phytotoxin. Aztreonam, a synthetic monobactam originally isolated as SQ 26,180 from Chromobacterium violaceum, is the first clinically used monobactam.

Reactions
L-Aspartate => 4-Phospho-L-aspartate. ATP + L-Aspartate <=> ADP + 4-Phospho-L-aspartate (R00480, EC 2.7.2.4). Catalysed by aspartate kinase: LMOf2365_1455, LMOf2365_1244, LMOf2365_2345.
Pyruvate + L-Aspartate 4-semialdehyde => (2S,4S)-4-Hydroxy-2,3,4,5-tetrahydrodipicolinate. L-Aspartate 4-semialdehyde + Pyruvate <=> (2S,4S)-4-Hydroxy-2,3,4,5-tetrahydrodipicolinate + H2O (R10147, EC 4.3.3.7). Catalysed by 4-hydroxy-tetrahydrodipicolinate synthase: dapA (LMOf2365_1454).
(2S,4S)-4-Hydroxy-2,3,4,5-tetrahydrodipicolinate => 2,3,4,5-Tetrahydrodipicolinate. 2,3,4,5-Tetrahydrodipicolinate + NAD+ + H2O <=> (2S,4S)-4-Hydroxy-2,3,4,5-tetrahydrodipicolinate + NADH + H+ (R04198, EC 1.17.1.8). Catalysed by 4-hydroxy-tetrahydrodipicolinate reductase: dapB (LMOf2365_1936).
(2S,4S)-4-Hydroxy-2,3,4,5-tetrahydrodipicolinate => 2,3,4,5-Tetrahydrodipicolinate. 2,3,4,5-Tetrahydrodipicolinate + NADP+ + H2O <=> (2S,4S)-4-Hydroxy-2,3,4,5-tetrahydrodipicolinate + NADPH + H+ (R04199, EC 1.17.1.8). Catalysed by 4-hydroxy-tetrahydrodipicolinate reductase: dapB.

Other genes on the map
asd (LMOf2365_1456): aspartate-semialdehyde dehydrogenase [K00133; EC 1.2.1.11]
